AGORA2 Amazonia massiliensis MS4: Peptide metabolism
Organism: Amazonia massiliensis MS4
18 reactions and 5 genes.

1. Hydrolysis of L-alanyl-L-aspartate (ALAASP1c), EC 3.4.11.23
   L-alanyl-L-aspartate + H2O ⇌ L-alanine + L-aspartate  (cytosol)
   Genes: Amazonia_massiliensis_MS4.RAST.CDS.3462 or Amazonia_massiliensis_MS4.RAST.CDS.3557 or (Amazonia_massiliensis_MS4.RAST.CDS.3193 or Amazonia_massiliensis_MS4.RAST.CDS.2908) or Amazonia_massiliensis_MS4.RAST.CDS.858

2. Hydrolysis of L-alanyl-L-glutamine (ALAGLN1c), EC 3.4.11.23
   L-alanyl-L-glutamine + H2O ⇌ L-alanine + L-glutamine  (cytosol)
   Genes: Amazonia_massiliensis_MS4.RAST.CDS.3462 or Amazonia_massiliensis_MS4.RAST.CDS.3557 or (Amazonia_massiliensis_MS4.RAST.CDS.3193 or Amazonia_massiliensis_MS4.RAST.CDS.2908) or Amazonia_massiliensis_MS4.RAST.CDS.858

3. Hydrolysis of L-alanyl-L-glutamate (ALAGLU1c), EC 3.4.11.23
   L-alanyl-L-glutamate + H2O ⇌ L-alanine + L-glutamate  (cytosol)
   Genes: Amazonia_massiliensis_MS4.RAST.CDS.3462 or Amazonia_massiliensis_MS4.RAST.CDS.3557 or (Amazonia_massiliensis_MS4.RAST.CDS.3193 or Amazonia_massiliensis_MS4.RAST.CDS.2908) or Amazonia_massiliensis_MS4.RAST.CDS.858

4. Hydrolysis of L-alanylglycine (ALAGLY1c), EC 3.4.11.23
   L-alanylglycine + H2O ⇌ L-alanine + Glycine  (cytosol)
   Genes: Amazonia_massiliensis_MS4.RAST.CDS.3462 or Amazonia_massiliensis_MS4.RAST.CDS.3557 or (Amazonia_massiliensis_MS4.RAST.CDS.3193 or Amazonia_massiliensis_MS4.RAST.CDS.2908) or Amazonia_massiliensis_MS4.RAST.CDS.858

5. Hydrolysis of L-alanyl-L-histidine (ALAHIS1c), EC 3.4.11.23
   L-alanyl-L-histidine + H2O ⇌ L-alanine + L-histidine  (cytosol)
   Genes: Amazonia_massiliensis_MS4.RAST.CDS.3462 or Amazonia_massiliensis_MS4.RAST.CDS.3557 or (Amazonia_massiliensis_MS4.RAST.CDS.2908 or Amazonia_massiliensis_MS4.RAST.CDS.3193) or Amazonia_massiliensis_MS4.RAST.CDS.858

6. Hydrolysis of L-alanyl-L-leucine (ALALEU1c), EC 3.4.11.23
   L-alanyl-L-leucine + H2O ⇌ L-alanine + L-leucine  (cytosol)
   Genes: Amazonia_massiliensis_MS4.RAST.CDS.3462 or Amazonia_massiliensis_MS4.RAST.CDS.3557 or (Amazonia_massiliensis_MS4.RAST.CDS.3193 or Amazonia_massiliensis_MS4.RAST.CDS.2908) or Amazonia_massiliensis_MS4.RAST.CDS.858

7. Hydrolysis of L-alanyl-L-threonine (ALATHR1c), EC 3.4.11.23
   L-alanyl-L-threonine + H2O ⇌ L-alanine + L-threonine  (cytosol)
   Genes: Amazonia_massiliensis_MS4.RAST.CDS.3462 or Amazonia_massiliensis_MS4.RAST.CDS.3557 or (Amazonia_massiliensis_MS4.RAST.CDS.3193 or Amazonia_massiliensis_MS4.RAST.CDS.2908) or Amazonia_massiliensis_MS4.RAST.CDS.858

8. Hydrolysis of L-methionyl-L-alanine (METALA1c), EC 3.4.11.23
   H2O + L-methionyl-L-alanine ⇌ L-alanine + L-methionine  (cytosol)
   Genes: Amazonia_massiliensis_MS4.RAST.CDS.3462 or Amazonia_massiliensis_MS4.RAST.CDS.3557 or (Amazonia_massiliensis_MS4.RAST.CDS.2908 or Amazonia_massiliensis_MS4.RAST.CDS.3193) or Amazonia_massiliensis_MS4.RAST.CDS.858

9. Hydrolysis of Glycyl-L-methionine (GLYMET1c), EC 3.4.11.23
   Glycyl-L-methionine + H2O ⇌ Glycine + L-methionine  (cytosol)
   Genes: Amazonia_massiliensis_MS4.RAST.CDS.3462 or Amazonia_massiliensis_MS4.RAST.CDS.3557 or (Amazonia_massiliensis_MS4.RAST.CDS.3193 or Amazonia_massiliensis_MS4.RAST.CDS.2908) or Amazonia_massiliensis_MS4.RAST.CDS.858

10. Hydrolysis of Glycyl-L-asparagine (GLYASN1c), EC 3.4.11.23
   Glycyl-L-asparagine + H2O ⇌ L-asparagine + Glycine  (cytosol)
   Genes: Amazonia_massiliensis_MS4.RAST.CDS.3462 or Amazonia_massiliensis_MS4.RAST.CDS.3557 or (Amazonia_massiliensis_MS4.RAST.CDS.3193 or Amazonia_massiliensis_MS4.RAST.CDS.2908) or Amazonia_massiliensis_MS4.RAST.CDS.858

11. Hydrolysis of Glycyl-L-aspartate (GLYASP1c), EC 3.4.11.23
   Glycyl-L-aspartate + H2O ⇌ L-aspartate + Glycine  (cytosol)
   Genes: Amazonia_massiliensis_MS4.RAST.CDS.3462 or Amazonia_massiliensis_MS4.RAST.CDS.3557 or (Amazonia_massiliensis_MS4.RAST.CDS.3193 or Amazonia_massiliensis_MS4.RAST.CDS.2908) or Amazonia_massiliensis_MS4.RAST.CDS.858

12. Hydrolysis of Glycyl-L-glutamine (GLYGLN1c), EC 3.4.11.23
   Glycyl-L-glutamine + H2O ⇌ L-glutamine + Glycine  (cytosol)
   Genes: Amazonia_massiliensis_MS4.RAST.CDS.3462 or Amazonia_massiliensis_MS4.RAST.CDS.3557 or (Amazonia_massiliensis_MS4.RAST.CDS.2908 or Amazonia_massiliensis_MS4.RAST.CDS.3193) or Amazonia_massiliensis_MS4.RAST.CDS.858

13. Hydrolysis of Glycyl-L-glutamate (GLYGLU1c), EC 3.4.11.23
   Glycyl-L-glutamate + H2O ⇌ L-glutamate + Glycine  (cytosol)
   Genes: Amazonia_massiliensis_MS4.RAST.CDS.3462 or Amazonia_massiliensis_MS4.RAST.CDS.3557 or (Amazonia_massiliensis_MS4.RAST.CDS.2908 or Amazonia_massiliensis_MS4.RAST.CDS.3193) or Amazonia_massiliensis_MS4.RAST.CDS.858

14. Hydrolysis of Glycylleucine (GLYLEUHYDROc), EC 3.4.11.2
   Glycylleucine + H2O ⇌ Glycine + L-leucine  (cytosol)
   Genes: Amazonia_massiliensis_MS4.RAST.CDS.3462 or Amazonia_massiliensis_MS4.RAST.CDS.3557 or (Amazonia_massiliensis_MS4.RAST.CDS.3193 or Amazonia_massiliensis_MS4.RAST.CDS.2908) or Amazonia_massiliensis_MS4.RAST.CDS.858

15. Hydrolysis of Glycylphenylalanine (GLYPHEHYc), EC 3.4.11.2
   Glycylphenylalanine + H2O ⇌ Glycine + L-phenylalanine  (cytosol)
   Genes: Amazonia_massiliensis_MS4.RAST.CDS.3462 or Amazonia_massiliensis_MS4.RAST.CDS.3557 or (Amazonia_massiliensis_MS4.RAST.CDS.3193 or Amazonia_massiliensis_MS4.RAST.CDS.2908) or Amazonia_massiliensis_MS4.RAST.CDS.858

16. Hydrolysis of Prolylglycine (GLYPROPRO1c), EC 3.4.13.18
   Glycylproline + H2O ⇌ Glycine + L-proline  (cytosol)
   Genes: Amazonia_massiliensis_MS4.RAST.CDS.3462 or Amazonia_massiliensis_MS4.RAST.CDS.3557 or (Amazonia_massiliensis_MS4.RAST.CDS.3193 or Amazonia_massiliensis_MS4.RAST.CDS.2908) or Amazonia_massiliensis_MS4.RAST.CDS.858

17. Hydrolysis of Glycyl-L-tyrosine (GLYTYR1c), EC 3.4.11.23
   Glycyl-L-tyrosine + H2O ⇌ Glycine + L-tyrosine  (cytosol)
   Genes: Amazonia_massiliensis_MS4.RAST.CDS.3462 or Amazonia_massiliensis_MS4.RAST.CDS.3557 or (Amazonia_massiliensis_MS4.RAST.CDS.2908 or Amazonia_massiliensis_MS4.RAST.CDS.3193) or Amazonia_massiliensis_MS4.RAST.CDS.858

18. Gly-Cys aminopeptidase (AMPTASEGC)
   Gly-Cys + H2O → L-cysteine + Glycine  (cytosol)
   Genes: Amazonia_massiliensis_MS4.RAST.CDS.3462 or Amazonia_massiliensis_MS4.RAST.CDS.3557 or (Amazonia_massiliensis_MS4.RAST.CDS.3193 or Amazonia_massiliensis_MS4.RAST.CDS.2908) or Amazonia_massiliensis_MS4.RAST.CDS.858

Genes: Amazonia_massiliensis_MS4.RAST.CDS.3462, Amazonia_massiliensis_MS4.RAST.CDS.3557, Amazonia_massiliensis_MS4.RAST.CDS.3193, Amazonia_massiliensis_MS4.RAST.CDS.2908, Amazonia_massiliensis_MS4.RAST.CDS.858